One subsystem of Path2Models BMID000000141768, a genome-scale metabolic model of Prevotella melaninogenica (strain ATCC 25845 / DSM 7089 / JCM 6325 / VPI 2381 / B282): 1 reaction and 1 gene.
The model assigns no subsystems; reactions are grouped by the KEGG pathway of their KEGG reaction, so a group may be only a fragment of its pathway. Arrows are two-way because the pipeline did not curate directions.

- H(+) + beta-D-glucose 6-phosphate(2-) + ADP <=> ATP + D-glucopyranose in the intracellular. ATP:D-glucose 6-phosphotransferase (EC 2.7.1.1, 2.7.1.2), encoded by HMPREF0659_RS04580.

Subsystem: Butirosin and neomycin biosynthesis